One subsystem of AGORA2 Salmonella enterica subsp enterica serovar Agona str 57 A 08, a genome-scale metabolic model of Salmonella enterica subsp enterica serovar Agona str 57 A 08, version 2.01: 10 reactions and 7 genes.

1. N-Acetyl-D-galactosaminyl-(N-acetylneuraminyl)-D-galactosyl-D-glucosylceramide Hydrolase
   N-Acetyl-D-galactosaminyl-1,4-beta-N-acetylneuraminyl-2,3-alpha-D- galactosyl-1,4-beta-D-glucosylceramide + H2O ⇌ N-acetylneuraminate + GA2  (cytosol)
   Genes: SA57_RS13225 or WP_006892188.1

2. (N-Acetylneuraminyl)-D-galactosyl-D-glucosylceramide hydrolase
   beta-D-Galactosyl-1,4-beta-D-glucosylceramide + N-acetylneuraminate ⇌ alpha-N-acetylneuraminosyl-(2->3)-beta-D-galactosyl-(1->4)-beta-D-glucosylceramide(1-) + H2O  (cytosol)
   Genes: SA57_RS13225 or WP_006892188.1

3. Phosphatidate Phosphatase, EC 3.1.3.4
   ceramide 1-phosphate(2-) + H2O → N-acylsphingosine + phosphate  (cytosol)
   Genes: WP_000830109.1

4. Sphingomyelin Synthase (Homo Sapiens)
   N-acylsphingosine + Phosphatidylcholine → diglyceride + sphingomyelin betaine  (cytosol)
   Genes: WP_000458893.1

5. Sphingomyelin Phosphodiesterase, EC 3.1.4.12
   H2O + sphingomyelin betaine → choline phosphate(1-) + N-acylsphingosine + H+  (cytosol)
   Genes: SA57_RS00980 or WP_000589380.1

6. S-Adenosyl-L-Methionine:Phosphodimethylethanolamine N-Methyltransferase, EC 2.1.1.103
   Phosphodimethylethanolamine + S-Adenosyl-L-methionine ⇌ S-Adenosyl-L-homocysteine + choline phosphate(1-)  (cytosol)
   Genes: WP_006893021.1

7. S-Adenosyl-L-Methionine:Methylethanolamine Phosphate N-Methyltransferase, EC 2.1.1.103
   N-methylethanolaminium phosphate(1-) + S-Adenosyl-L-methionine ⇌ Phosphodimethylethanolamine + S-Adenosyl-L-homocysteine + 2 H+  (cytosol)
   Genes: WP_006893021.1

8. Phosphatidate Phosphatase, EC 3.1.3.4
   H2O + sphingosine 1-phosphate(1-) → phosphate + sphingosine(1+)  (cytosol)
   Genes: WP_000830109.1

9. Sialidase, Cytosol (Neu2)
   N-acetylneuraminosyl-D-galactosyl-N-acetyl-D-galactosaminyl-(N-acetylneuraminosyl)-D-galactosyl-D-glucosylceramide dianion + H2O → N-acetylneuraminate + ganglioside GM1  (cytosol)
   Genes: SA57_RS13225 or WP_006892188.1

10. 3-Sn-Phosphatidate Phosphohydrolase Sphingolipid Metabolism, EC 3.1.3.4
   H2O + (2S,3R)-2-azaniumyl-3-hydroxyoctadecyl phosphate → phosphate + sphinganine(1+)  (cytosol)
   Genes: WP_000830109.1

Genes: SA57_RS13225, WP_006892188.1, WP_000830109.1, SA57_RS00980, WP_000589380.1, WP_000458893.1, WP_006893021.1

Subsystem: Sphingolipid metabolism